One subsystem of AGORA2 Staphylococcus aureus M0029, a genome-scale metabolic model of Staphylococcus aureus M0029, version 2.01: 4 reactions and 5 genes.

1. 8-amino-7-oxononanoate synthase, EC 2.3.1.47
   L-alanine + H+ + Pimeloyl-CoA <-> 8-Amino-7-oxononanoate + CO2 + CoA  (cytosol)
   MetaNetX MNXR733

2. adenosylmethionine-8-amino-7-oxononanoate transaminase, EC 2.6.1.62
   8-Amino-7-oxononanoate + S-Adenosyl-L-methionine <-> S-Adenosyl-4-methylthio-2-oxobutanoate + 7,8-Diaminononanoate  (cytosol)
   Genes: 1157005.3.1916.peg
   MetaNetX MNXR700

3. biotin-carboxyl-carrier-protein:carbon-dioxide ligase (ADP-forming)
   Holocarboxylase (biotin covalent bound to Lys residue of apoC) + ATP + Bicarbonate -> ADP + Carboxybiotin-carboxyl-carrier protein + H+ + phosphate  (cytosol)
   Genes: SWE_RS09000 and SWE_RS09005 and unknown gene and SWE_RS08660

4. Biotin synthase, EC 2.8.1.6
   S-Adenosyl-L-methionine + Dethiobiotin + Sulfur -> Biotin + 5-Deoxyadenosine + H+ + L-methionine  (cytosol)
   Genes: 1157005.3.1915.peg
   MetaNetX MNXR81823

Subsystem: Biotin metabolism